Generated by homology with MetaCyc database (JunGeng/Microbiota-D3): L-tryptophan biosynthesis
Organism: Clostridium sp.
6 reactions and 8 genes.

1. anthranilate synthase (ANTHRANSYN-RXN), EC 4.1.3.27
   chorismate + L-glutamine ⇌ anthranilate + L-glutamate + H+ + pyruvate  (system)
   Genes: WP_008401724.1 or WP_044945535.1 or WP_044945537.1

2. anthranilate phosphoribosyl transferase;anthranilate phosphoribosyltransferase (PRTRANS-RXN), EC 2.4.2.18
   N-(5-phosphoribosyl)-anthranilate + diphosphate ⇌ anthranilate + 5-phospho-alpha-D-ribose 1-diphosphate  (system)
   Genes: WP_008401724.1 or WP_044945535.1

3. phosphoribosylanthranilate isomerase (PRAISOM-RXN), EC 5.3.1.24
   N-(5-phosphoribosyl)-anthranilate → 1-(o-carboxyphenylamino)-1'-deoxyribulose 5'-phosphate  (system)
   Genes: WP_008401722.1 or WP_008401795.1

4. indole-3-glycerol phosphate synthase (IGPSYN-RXN), EC 4.1.1.48
   1-(o-carboxyphenylamino)-1'-deoxyribulose 5'-phosphate + H+ → CO2 + (1S,2R)-1-C-(indol-3-yl)glycerol 3-phosphate + H2O  (system)
   Genes: WP_008401722.1

5. Indole-3-glycerol phosphate lyase;;indoleglycerol phosphate aldolase;indole-3-glycerol phosphate lyase (RXN0-2381), EC 4.1.2.8
   (1S,2R)-1-C-(indol-3-yl)glycerol 3-phosphate ⇌ D-glyceraldehyde 3-phosphate + indole  (system)
   Genes: WP_008401720.1

6. tryptophan synthase;tryptophan synthase beta subunit dimer (RXN0-2382), EC 4.2.1.122
   indole + L-serine → L-tryptophan + H2O  (system)
   Genes: WP_008401721.1 or WP_021943674.1